One subsystem of AGORA2 Escherichia coli TW14425, a genome-scale metabolic model of Escherichia coli TW14425, version 2.01: 1144 reactions (part 6 of 6).

- H+ [periplasm] + SCH 488128 [periplasm] => H+ [cytosol] + SCH 488128 [cytosol]. Glucuronate transport in via proton symport SCH 488128, periplasmatic, no gene assigned.
- SCH 57871 Glucuronide [extracellular space] <=> SCH 57871 Glucuronide [periplasm]. SCH 57871 Glucuronide diffusion extracellular to periplasm, no gene assigned.
- H+ [periplasm] + SCH 57871 Glucuronide [periplasm] => H+ [cytosol] + SCH 57871 Glucuronide [cytosol]. Glucuronate transport in via proton symport SCH 57871 Glucuronide, periplasmatic, no gene assigned.
- SCH 57871 [cytosol] => SCH 57871 [periplasm]. beta-glucuronidase reaction product export SCH 57871, periplasmatic, no gene assigned.
- SCH 57871 [extracellular space] <=> SCH 57871 [periplasm]. SCH 57871 diffusion extracellular to periplasm, no gene assigned.
- selenite [extracellular space] <=> selenite [periplasm]. selenite diffusion extracellular to periplasm, no gene assigned.
- selenate [extracellular space] <=> selenate [periplasm]. selenate diffusion extracellular to periplasm, no gene assigned.
- D-serine [extracellular space] <=> D-serine [periplasm]. D-serine diffusion extracellular to periplasm, no gene assigned.
- H+ [periplasm] + D-serine [periplasm] <=> H+ [cytosol] + D-serine [cytosol]. d_Serine transport via proton symport, periplasmatic, no gene assigned.
- L-serine [extracellular space] <=> L-serine [periplasm]. L-serine diffusion extracellular to periplasm, no gene assigned.
- H+ [periplasm] + L-serine [periplasm] => H+ [cytosol] + L-serine [cytosol]. Major Facilitator (Mfs) Tcdb:2.A.18.8.1, periplasmatic, no gene assigned.
- L-serine [periplasm] <=> L-serine [cytosol]. Major Facilitator (Mfs) Tcdb:2.A.1.44.1, periplasmatic, no gene assigned.
- Nw 1689 Acyl Glucuronide [extracellular space] <=> Nw 1689 Acyl Glucuronide [periplasm]. Nw 1689 Acyl Glucuronide diffusion extracellular to periplasm, no gene assigned.
- H+ [periplasm] + Nw 1689 Acyl Glucuronide [periplasm] => H+ [cytosol] + Nw 1689 Acyl Glucuronide [cytosol]. Glucuronate transport in via proton symport Nw 1689 Acyl Glucuronide, periplasmatic, no gene assigned.
- Nw 1689 (N-Dealkylated Safinamide) [cytosol] => Nw 1689 (N-Dealkylated Safinamide) [periplasm]. beta-glucuronidase reaction product export Nw 1689 (N-Dealkylated Safinamide), periplasmatic, no gene assigned.
- Nw 1689 (N-Dealkylated Safinamide) [extracellular space] <=> Nw 1689 (N-Dealkylated Safinamide) [periplasm]. Nw 1689 (N-Dealkylated Safinamide) diffusion extracellular to periplasm, no gene assigned.
- Sulfathiazole Glucuronide [extracellular space] <=> Sulfathiazole Glucuronide [periplasm]. Sulfathiazole Glucuronide diffusion extracellular to periplasm, no gene assigned.
- H+ [periplasm] + Sulfathiazole Glucuronide [periplasm] => H+ [cytosol] + Sulfathiazole Glucuronide [cytosol]. Glucuronate transport in via proton symport Sulfathiazole Glucuronide, periplasmatic, no gene assigned.
- Sulfathiazole [cytosol] => Sulfathiazole [periplasm]. beta-glucuronidase reaction product export Sulfathiazole, periplasmatic, no gene assigned.
- Sulfathiazole [extracellular space] <=> Sulfathiazole [periplasm]. Sulfathiazole diffusion extracellular to periplasm, no gene assigned.
- Siroheme [extracellular space] <=> Siroheme [periplasm]. Siroheme diffusion extracellular to periplasm, no gene assigned.
- ATP [cytosol] + H2O [cytosol] + Siroheme [periplasm] => ADP [cytosol] + H+ [cytosol] + phosphate [cytosol] + Siroheme [cytosol]. Siroheme transport via ABC system, periplasmatic, no gene assigned.
- simvastatin-acyl-glucuronide [extracellular space] <=> simvastatin-acyl-glucuronide [periplasm]. simvastatin-acyl-glucuronide diffusion extracellular to periplasm, no gene assigned.
- H+ [periplasm] + simvastatin-acyl-glucuronide [periplasm] => H+ [cytosol] + simvastatin-acyl-glucuronide [cytosol]. Glucuronate transport in via proton symport simvastatin-acyl-glucuronide, periplasmatic, no gene assigned.
- 2-Sulfamoylacetylphenol Glucuronide [extracellular space] <=> 2-Sulfamoylacetylphenol Glucuronide [periplasm]. 2-Sulfamoylacetylphenol Glucuronide diffusion extracellular to periplasm, no gene assigned.
- H+ [periplasm] + 2-Sulfamoylacetylphenol Glucuronide [periplasm] => H+ [cytosol] + 2-Sulfamoylacetylphenol Glucuronide [cytosol]. Glucuronate transport in via proton symport 2-Sulfamoylacetylphenol Glucuronide, periplasmatic, no gene assigned.
- 2-Sulfamoylacetylphenol [cytosol] => 2-Sulfamoylacetylphenol [periplasm]. beta-glucuronidase reaction product export 2-Sulfamoylacetylphenol, periplasmatic, no gene assigned.
- 2-Sulfamoylacetylphenol [extracellular space] <=> 2-Sulfamoylacetylphenol [periplasm]. 2-Sulfamoylacetylphenol diffusion extracellular to periplasm, no gene assigned.
- simvastatin dihydroxy acid form [cytosol] => simvastatin dihydroxy acid form [periplasm]. beta-glucuronidase reaction product export simvastatin dihydroxy acid form, periplasmatic, no gene assigned.
- simvastatin dihydroxy acid form [extracellular space] <=> simvastatin dihydroxy acid form [periplasm]. simvastatin dihydroxy acid form diffusion extracellular to periplasm, no gene assigned.
- SN38 glucuronide [extracellular space] <=> SN38 glucuronide [periplasm]. SN38 glucuronide diffusion extracellular to periplasm, no gene assigned.
- H+ [periplasm] + SN38 glucuronide [periplasm] => H+ [cytosol] + SN38 glucuronide [cytosol]. Glucuronate transport in via proton symport SN38 glucuronide, periplasmatic, no gene assigned.
- SN-38 [cytosol] => SN-38 [periplasm]. beta-glucuronidase reaction product export SN-38 (active metabolite of irinotecan), periplasmatic, no gene assigned.
- SN-38 [extracellular space] <=> SN-38 [periplasm]. SN-38 diffusion extracellular to periplasm, no gene assigned.
- sulfate [extracellular space] <=> sulfate [periplasm]. sulfate diffusion extracellular to periplasm, no gene assigned.
- H+ [periplasm] + sulfate [periplasm] <=> H+ [cytosol] + sulfate [cytosol]. sulfate transport in via proton symport, periplasmatic, no gene assigned.
- ATP [cytosol] + H2O [cytosol] + sulfate [periplasm] => ADP [cytosol] + H+ [cytosol] + phosphate [cytosol] + sulfate [cytosol]. sulfate transport via ABC system, periplasmatic (EC 3.6.3.25), no gene assigned.
- Spermidine [extracellular space] <=> Spermidine [periplasm]. Spermidine diffusion extracellular to periplasm, no gene assigned.
- ATP [cytosol] + H2O [cytosol] + Spermidine [periplasm] => ADP [cytosol] + H+ [cytosol] + phosphate [cytosol] + Spermidine [cytosol]. spermidine transport via ABC system, periplasmatic (EC 3.6.3.31), no gene assigned.
- Sulfinpyrazone Glucuronide [extracellular space] <=> Sulfinpyrazone Glucuronide [periplasm]. Sulfinpyrazone Glucuronide diffusion extracellular to periplasm, no gene assigned.
- H+ [periplasm] + Sulfinpyrazone Glucuronide [periplasm] => H+ [cytosol] + Sulfinpyrazone Glucuronide [cytosol]. Glucuronate transport in via proton symport Sulfinpyrazone Glucuronide, periplasmatic, no gene assigned.
- Sulfinpyrazone Sulfone Glucuronide [extracellular space] <=> Sulfinpyrazone Sulfone Glucuronide [periplasm]. Sulfinpyrazone Sulfone Glucuronide diffusion extracellular to periplasm, no gene assigned.
- H+ [periplasm] + Sulfinpyrazone Sulfone Glucuronide [periplasm] => H+ [cytosol] + Sulfinpyrazone Sulfone Glucuronide [cytosol]. Glucuronate transport in via proton symport Sulfinpyrazone Sulfone Glucuronide, periplasmatic, no gene assigned.
- Sulfinpyrazone Sulfone [cytosol] => Sulfinpyrazone Sulfone [periplasm]. beta-glucuronidase reaction product export Sulfinpyrazone Sulfone, periplasmatic, no gene assigned.
- Sulfinpyrazone Sulfone [extracellular space] <=> Sulfinpyrazone Sulfone [periplasm]. Sulfinpyrazone Sulfone diffusion extracellular to periplasm, no gene assigned.
- Sulfinpyrazone [cytosol] => Sulfinpyrazone [periplasm]. beta-glucuronidase reaction product export Sulfinpyrazone, periplasmatic, no gene assigned.
- Sulfinpyrazone [extracellular space] <=> Sulfinpyrazone [periplasm]. Sulfinpyrazone diffusion extracellular to periplasm, no gene assigned.
- Sitagliptin M3 (Ether Glucuronide Conjugate Of A Hydroxylated Derivative) [extracellular space] <=> Sitagliptin M3 (Ether Glucuronide Conjugate Of A Hydroxylated Derivative) [periplasm]. Sitagliptin M3 (Ether Glucuronide Conjugate Of A Hydroxylated Derivative) diffusion extracellular to periplasm, no gene assigned.
- H+ [periplasm] + Sitagliptin M3 (Ether Glucuronide Conjugate Of A Hydroxylated Derivative) [periplasm] => H+ [cytosol] + Sitagliptin M3 (Ether Glucuronide Conjugate Of A Hydroxylated Derivative) [cytosol]. Glucuronate transport in via proton symport Sitagliptin M3 (Ether Glucuronide Conjugate Of A Hydroxylated Derivative), periplasm... <Preview truncated at 128 characters>, no gene assigned.
- Sitagliptin M4 (N-Carbomyl Glucuronide Conjugate) [extracellular space] <=> Sitagliptin M4 (N-Carbomyl Glucuronide Conjugate) [periplasm]. Sitagliptin M4 (N-Carbomyl Glucuronide Conjugate) diffusion extracellular to periplasm, no gene assigned.
- H+ [periplasm] + Sitagliptin M4 (N-Carbomyl Glucuronide Conjugate) [periplasm] => H+ [cytosol] + Sitagliptin M4 (N-Carbomyl Glucuronide Conjugate) [cytosol]. Glucuronate transport in via proton symport Sitagliptin M4 (N-Carbomyl Glucuronide Conjugate), periplasmatic, no gene assigned.
- Sitagliptin [cytosol] => Sitagliptin [periplasm]. beta-glucuronidase reaction product export Sitagliptin, periplasmatic, no gene assigned.
- Sitagliptin [extracellular space] <=> Sitagliptin [periplasm]. Sitagliptin diffusion extracellular to periplasm, no gene assigned.
- Sucrose [extracellular space] <=> Sucrose [periplasm]. Sucrose diffusion extracellular to periplasm, no gene assigned.
- Phosphoenolpyruvate [cytosol] + Sucrose [periplasm] => Pyruvate [cytosol] + Sucrose 6-phosphate [cytosol]. sucrose transport via PEP:Pyr PTS, periplasmatic, no gene assigned.
- sulfoacetate [extracellular space] <=> sulfoacetate [periplasm]. sulfoacetate diffusion extracellular to periplasm, no gene assigned.
- ATP [cytosol] + H2O [cytosol] + sulfoacetate [periplasm] => ADP [cytosol] + H+ [cytosol] + phosphate [cytosol] + sulfoacetate [cytosol]. sulfoacetate transport via ABC system, periplasmatic, no gene assigned.
- S-4-Hydroxywarfarin Glucuronate [extracellular space] <=> S-4-Hydroxywarfarin Glucuronate [periplasm]. S-4-Hydroxywarfarin Glucuronate diffusion extracellular to periplasm, no gene assigned.
- S-4-Hydroxywarfarin Glucuronate [periplasm] + H+ [periplasm] => S-4-Hydroxywarfarin Glucuronate [cytosol] + H+ [cytosol]. Glucuronate transport in via proton symport S-4-Hydroxywarfarin Glucuronate, periplasmatic, no gene assigned.
- S-4-Hydroxywarfarin [cytosol] => S-4-Hydroxywarfarin [periplasm]. beta-glucuronidase reaction product export S-4-Hydroxywarfarin, periplasmatic, no gene assigned.
- S-4-Hydroxywarfarin [extracellular space] <=> S-4-Hydroxywarfarin [periplasm]. S-4-Hydroxywarfarin diffusion extracellular to periplasm, no gene assigned.
- S-6-Hydroxywarfarin Glucuronate [extracellular space] <=> S-6-Hydroxywarfarin Glucuronate [periplasm]. S-6-Hydroxywarfarin Glucuronate diffusion extracellular to periplasm, no gene assigned.
- S-6-Hydroxywarfarin Glucuronate [periplasm] + H+ [periplasm] => S-6-Hydroxywarfarin Glucuronate [cytosol] + H+ [cytosol]. Glucuronate transport in via proton symport S-6-Hydroxywarfarin Glucuronate, periplasmatic, no gene assigned.
- S-6-Hydroxywarfarin [cytosol] => S-6-Hydroxywarfarin [periplasm]. beta-glucuronidase reaction product export S-6-Hydroxywarfarin, periplasmatic, no gene assigned.
- S-6-Hydroxywarfarin [extracellular space] <=> S-6-Hydroxywarfarin [periplasm]. S-6-Hydroxywarfarin diffusion extracellular to periplasm, no gene assigned.
- D-Tagaturonate [extracellular space] <=> D-Tagaturonate [periplasm]. D-Tagaturonate diffusion extracellular to periplasm, no gene assigned.
- ATP [cytosol] + H2O [cytosol] + D-Tagaturonate [periplasm] => ADP [cytosol] + H+ [cytosol] + phosphate [cytosol] + D-Tagaturonate [cytosol]. D-Tagaturonate transport via ABC system, periplasmatic, no gene assigned.
- N-(2-Methyl-3-Chlorophenyl)-Anthranilic Acid [extracellular space] <=> N-(2-Methyl-3-Chlorophenyl)-Anthranilic Acid [periplasm]. N-(2-Methyl-3-Chlorophenyl)-Anthranilic Acid diffusion extracellular to periplasm, no gene assigned.
- H+ [periplasm] + N-(2-Methyl-3-Chlorophenyl)-Anthranilic Acid [periplasm] => H+ [cytosol] + N-(2-Methyl-3-Chlorophenyl)-Anthranilic Acid [cytosol]. Glucuronate transport in via proton symport N-(2-Methyl-3-Chlorophenyl)-Anthranilic Acid, periplasmatic, no gene assigned.
- Taurine [extracellular space] <=> Taurine [periplasm]. Taurine diffusion extracellular to periplasm, no gene assigned.
- ATP [cytosol] + H2O [cytosol] + Taurine [periplasm] => ADP [cytosol] + H+ [cytosol] + phosphate [cytosol] + Taurine [cytosol]. taurine transport via ABC system, periplasmatic (EC 3.6.3.36), no gene assigned.
- Troglitazone Glucuronide [extracellular space] <=> Troglitazone Glucuronide [periplasm]. Troglitazone Glucuronide diffusion extracellular to periplasm, no gene assigned.
- H+ [periplasm] + Troglitazone Glucuronide [periplasm] => H+ [cytosol] + Troglitazone Glucuronide [cytosol]. Glucuronate transport in via proton symport Troglitazone Glucuronide, periplasmatic, no gene assigned.
- Troglitazone [cytosol] => Troglitazone [periplasm]. beta-glucuronidase reaction product export Troglitazone, periplasmatic, no gene assigned.
- Troglitazone [extracellular space] <=> Troglitazone [periplasm]. Troglitazone diffusion extracellular to periplasm, no gene assigned.
- 5,6,7,8-Tetrahydrofolate [cytosol] => 5,6,7,8-Tetrahydrofolate [periplasm]. Tetrahydrofolate secretion, periplasmatic, no gene assigned.
- 5,6,7,8-Tetrahydrofolate [extracellular space] <=> 5,6,7,8-Tetrahydrofolate [periplasm]. 5,6,7,8-Tetrahydrofolate diffusion extracellular to periplasm, no gene assigned.
- Thiamin [extracellular space] <=> Thiamin [periplasm]. Thiamin diffusion extracellular to periplasm, no gene assigned.
- ATP [cytosol] + H2O [cytosol] + Thiamin [periplasm] => ADP [cytosol] + H+ [cytosol] + phosphate [cytosol] + Thiamin [cytosol]. thiamine transport via ABC system, periplasmatic, no gene assigned.
- Thiamin [cytosol] => Thiamin [periplasm]. Thiamine export via diffusion, periplasmatic, no gene assigned.
- L-threonine [extracellular space] <=> L-threonine [periplasm]. L-threonine diffusion extracellular to periplasm, no gene assigned.
- H+ [periplasm] + L-threonine [periplasm] <=> H+ [cytosol] + L-threonine [cytosol]. L-threonine reversible transport via proton symport, periplasmatic, no gene assigned.
- thiomethyl-sulphoxide-conjugate-acetaminophen [cytosol] => thiomethyl-sulphoxide-conjugate-acetaminophen [periplasm]. beta-glucuronidase reaction product export thiomethyl-sulphoxide-conjugate-acetaminophen, periplasmatic, no gene assigned.
- thiomethyl-sulphoxide-conjugate-acetaminophen [extracellular space] <=> thiomethyl-sulphoxide-conjugate-acetaminophen [periplasm]. thiomethyl-sulphoxide-conjugate-acetaminophen diffusion extracellular to periplasm, no gene assigned.
- Thymidine [extracellular space] <=> Thymidine [periplasm]. Thymidine diffusion extracellular to periplasm, no gene assigned.
- H+ [periplasm] + Thymidine [periplasm] <=> H+ [cytosol] + Thymidine [cytosol]. Thymidine Transport in via Proton Symport Reversible, periplasmatic, no gene assigned.
- Sodium [periplasm] + Thymidine [periplasm] => Sodium [cytosol] + Thymidine [cytosol]. Thymidine Transport in via Sodium Symport, periplasmatic, no gene assigned.
- Tolfenamic Acid 1A [cytosol] => Tolfenamic Acid 1A [periplasm]. beta-glucuronidase reaction product export Tolfenamic Acid 1A, periplasmatic, no gene assigned.
- Tolfenamic Acid 1A [extracellular space] <=> Tolfenamic Acid 1A [periplasm]. Tolfenamic Acid 1A diffusion extracellular to periplasm, no gene assigned.
- Tolfenamic Acid 1B [cytosol] => Tolfenamic Acid 1B [periplasm]. beta-glucuronidase reaction product export Tolfenamic Acid 1B, periplasmatic, no gene assigned.
- Tolfenamic Acid 1B [extracellular space] <=> Tolfenamic Acid 1B [periplasm]. Tolfenamic Acid 1B diffusion extracellular to periplasm, no gene assigned.
- Tolfenamic Acid 1X [cytosol] => Tolfenamic Acid 1X [periplasm]. beta-glucuronidase reaction product export Tolfenamic Acid 1X, periplasmatic, no gene assigned.
- Tolfenamic Acid 1X [extracellular space] <=> Tolfenamic Acid 1X [periplasm]. Tolfenamic Acid 1X diffusion extracellular to periplasm, no gene assigned.
- Tolfenamic Acid 2A [cytosol] => Tolfenamic Acid 2A [periplasm]. beta-glucuronidase reaction product export Tolfenamic Acid 2A, periplasmatic, no gene assigned.
- Tolfenamic Acid 2A [extracellular space] <=> Tolfenamic Acid 2A [periplasm]. Tolfenamic Acid 2A diffusion extracellular to periplasm, no gene assigned.
- Tolfenamic Acid 2 [cytosol] => Tolfenamic Acid 2 [periplasm]. beta-glucuronidase reaction product export Tolfenamic Acid 2, periplasmatic, no gene assigned.
- Tolfenamic Acid 2 [extracellular space] <=> Tolfenamic Acid 2 [periplasm]. Tolfenamic Acid 2 diffusion extracellular to periplasm, no gene assigned.
- Tolfenamic Acid 3 [cytosol] => Tolfenamic Acid 3 [periplasm]. beta-glucuronidase reaction product export Tolfenamic Acid 3, periplasmatic, no gene assigned.
- Tolfenamic Acid 3 [extracellular space] <=> Tolfenamic Acid 3 [periplasm]. Tolfenamic Acid 3 diffusion extracellular to periplasm, no gene assigned.
- Tolfenamic Acid 4 [cytosol] => Tolfenamic Acid 4 [periplasm]. beta-glucuronidase reaction product export Tolfenamic Acid 4, periplasmatic, no gene assigned.
- Tolfenamic Acid 4 [extracellular space] <=> Tolfenamic Acid 4 [periplasm]. Tolfenamic Acid 4 diffusion extracellular to periplasm, no gene assigned.
- N-(2-Hydroxymethyl-3-Chlorophenyl)-Anthranilic Acid [extracellular space] <=> N-(2-Hydroxymethyl-3-Chlorophenyl)-Anthranilic Acid [periplasm]. N-(2-Hydroxymethyl-3-Chlorophenyl)-Anthranilic Acid  diffusion extracellular to periplasm, no gene assigned.
- H+ [periplasm] + N-(2-Hydroxymethyl-3-Chlorophenyl)-Anthranilic Acid [periplasm] => H+ [cytosol] + N-(2-Hydroxymethyl-3-Chlorophenyl)-Anthranilic Acid [cytosol]. Glucuronate transport in via proton symport N-(2-Hydroxymethyl-3-Chlorophenyl)-Anthranilic Acid, periplasmatic, no gene assigned.
- N-(2-Hydroxymethyl-3-Chloro-4-Hydroxyphenyl)-Anthranilic Acid [extracellular space] <=> N-(2-Hydroxymethyl-3-Chloro-4-Hydroxyphenyl)-Anthranilic Acid [periplasm]. N-(2-Hydroxymethyl-3-Chloro-4-Hydroxyphenyl)-Anthranilic Acid  diffusion extracellular to periplasm, no gene assigned.
- H+ [periplasm] + N-(2-Hydroxymethyl-3-Chloro-4-Hydroxyphenyl)-Anthranilic Acid [periplasm] => H+ [cytosol] + N-(2-Hydroxymethyl-3-Chloro-4-Hydroxyphenyl)-Anthranilic Acid [cytosol]. Glucuronate transport in via proton symport N-(2-Hydroxymethyl-3-Chloro-4-Hydroxyphenyl)-Anthranilic Acid, periplasmatic, no gene assigned.
- N-(2-Formyl-3-Chlorophenyl) Anthranilic Acid [extracellular space] <=> N-(2-Formyl-3-Chlorophenyl) Anthranilic Acid [periplasm]. N-(2-Formyl-3-Chlorophenyl) Anthranilic Acid  diffusion extracellular to periplasm, no gene assigned.
- H+ [periplasm] + N-(2-Formyl-3-Chlorophenyl) Anthranilic Acid [periplasm] => H+ [cytosol] + N-(2-Formyl-3-Chlorophenyl) Anthranilic Acid [cytosol]. Glucuronate transport in via proton symport N-(2-Formyl-3-Chlorophenyl) Anthranilic Acid, periplasmatic, no gene assigned.
- Tolfenamic Acid M4A [extracellular space] <=> Tolfenamic Acid M4A [periplasm]. Tolfenamic Acid M4A diffusion extracellular to periplasm, no gene assigned.
- H+ [periplasm] + Tolfenamic Acid M4A [periplasm] => H+ [cytosol] + Tolfenamic Acid M4A [cytosol]. Glucuronate transport in via proton symport Tolfenamic Acid M4A, periplasmatic, no gene assigned.
- N-(2-Methyl-3- Chloro-4-Hydroxyphenyl)-Anthranilic Acid [extracellular space] <=> N-(2-Methyl-3- Chloro-4-Hydroxyphenyl)-Anthranilic Acid [periplasm]. N-(2-Methyl-3- Chloro-4-Hydroxyphenyl)-Anthranilic Acid  diffusion extracellular to periplasm, no gene assigned.
- H+ [periplasm] + N-(2-Methyl-3- Chloro-4-Hydroxyphenyl)-Anthranilic Acid [periplasm] => H+ [cytosol] + N-(2-Methyl-3- Chloro-4-Hydroxyphenyl)-Anthranilic Acid [cytosol]. Glucuronate transport in via proton symport N-(2-Methyl-3- Chloro-4-Hydroxyphenyl)-Anthranilic Acid, periplasmatic, no gene assigned.
- Tolfenamic Acid M5A [extracellular space] <=> Tolfenamic Acid M5A [periplasm]. Tolfenamic Acid M5A diffusion extracellular to periplasm, no gene assigned.
- H+ [periplasm] + Tolfenamic Acid M5A [periplasm] => H+ [cytosol] + Tolfenamic Acid M5A [cytosol]. Glucuronate transport in via proton symport Tolfenamic Acid M5A, periplasmatic, no gene assigned.
- Tolfenamic Acid M5B [extracellular space] <=> Tolfenamic Acid M5B [periplasm]. Tolfenamic Acid M5B diffusion extracellular to periplasm, no gene assigned.
- H+ [periplasm] + Tolfenamic Acid M5B [periplasm] => H+ [cytosol] + Tolfenamic Acid M5B [cytosol]. Glucuronate transport in via proton symport Tolfenamic Acid M5B, periplasmatic, no gene assigned.
- N-(2-Methyl-3-Chloro-5-Hydroxyphenyl)-Anthranilic Acid [extracellular space] <=> N-(2-Methyl-3-Chloro-5-Hydroxyphenyl)-Anthranilic Acid [periplasm]. N-(2-Methyl-3-Chloro-5-Hydroxyphenyl)-Anthranilic Acid  diffusion extracellular to periplasm, no gene assigned.
- H+ [periplasm] + N-(2-Methyl-3-Chloro-5-Hydroxyphenyl)-Anthranilic Acid [periplasm] => H+ [cytosol] + N-(2-Methyl-3-Chloro-5-Hydroxyphenyl)-Anthranilic Acid [cytosol]. Glucuronate transport in via proton symport N-(2-Methyl-3-Chloro-5-Hydroxyphenyl)-Anthranilic Acid, periplasmatic, no gene assigned.
- N-(2-Methyl-3-Chloro-5-Hydroxyphenyl)-Anthranilic Acid [cytosol] => N-(2-Methyl-3-Chloro-5-Hydroxyphenyl)-Anthranilic Acid [periplasm]. beta-glucuronidase reaction product export N-(2-Methyl-3-Chloro-5-Hydroxyphenyl)-Anthranilic Acid, periplasmatic, no gene assigned.
- N-(2-Carboxy-3-Chlorophenyl)-Anthranilic Acid [extracellular space] <=> N-(2-Carboxy-3-Chlorophenyl)-Anthranilic Acid [periplasm]. N-(2-Carboxy-3-Chlorophenyl)-Anthranilic Acid  diffusion extracellular to periplasm, no gene assigned.
- H+ [periplasm] + N-(2-Carboxy-3-Chlorophenyl)-Anthranilic Acid [periplasm] => H+ [cytosol] + N-(2-Carboxy-3-Chlorophenyl)-Anthranilic Acid [cytosol]. Glucuronate transport in via proton symport N-(2-Carboxy-3-Chlorophenyl)-Anthranilic Acid, periplasmatic, no gene assigned.
- N-(2-Methyl-3-Chloro-4-Metoxyphenyl)-Anthranilic Acid [extracellular space] <=> N-(2-Methyl-3-Chloro-4-Metoxyphenyl)-Anthranilic Acid [periplasm]. N-(2-Methyl-3-Chloro-4-Metoxyphenyl)-Anthranilic Acid  diffusion extracellular to periplasm, no gene assigned.
- H+ [periplasm] + N-(2-Methyl-3-Chloro-4-Metoxyphenyl)-Anthranilic Acid [periplasm] => H+ [cytosol] + N-(2-Methyl-3-Chloro-4-Metoxyphenyl)-Anthranilic Acid [cytosol]. Glucuronate transport in via proton symport N-(2-Methyl-3-Chloro-4-Metoxyphenyl)-Anthranilic Acid, periplasmatic, no gene assigned.
- Tolfenamic Acid [cytosol] => Tolfenamic Acid [periplasm]. beta-glucuronidase reaction product export Tolfenamic Acid, periplasmatic, no gene assigned.
- Tolfenamic Acid [extracellular space] <=> Tolfenamic Acid [periplasm]. Tolfenamic Acid diffusion extracellular to periplasm, no gene assigned.
- Telmisartan Glucuronide [extracellular space] <=> Telmisartan Glucuronide [periplasm]. Telmisartan Glucuronide diffusion extracellular to periplasm, no gene assigned.
- H+ [periplasm] + Telmisartan Glucuronide [periplasm] => H+ [cytosol] + Telmisartan Glucuronide [cytosol]. Glucuronate transport in via proton symport Telmisartan Glucuronide, periplasmatic, no gene assigned.
- Telmisartan [cytosol] => Telmisartan [periplasm]. beta-glucuronidase reaction product export Telmisartan, periplasmatic, no gene assigned.
- Telmisartan [extracellular space] <=> Telmisartan [periplasm]. Telmisartan diffusion extracellular to periplasm, no gene assigned.
- thiomethyl-conjugate-acetaminophen [cytosol] => thiomethyl-conjugate-acetaminophen [periplasm]. beta-glucuronidase reaction product export thiomethyl-conjugate-acetaminophen, periplasmatic, no gene assigned.
- thiomethyl-conjugate-acetaminophen [extracellular space] <=> thiomethyl-conjugate-acetaminophen [periplasm]. thiomethyl-conjugate-acetaminophen diffusion extracellular to periplasm, no gene assigned.
- Trimethylamine N-oxide [extracellular space] <=> Trimethylamine N-oxide [periplasm]. Trimethylamine N-oxide diffusion extracellular to periplasm, no gene assigned.
- trimethylamine [extracellular space] <=> trimethylamine [periplasm]. trimethylamine diffusion extracellular to periplasm, no gene assigned.
- Tolcapone N-Acetyl Amino Glucuronide [extracellular space] <=> Tolcapone N-Acetyl Amino Glucuronide [periplasm]. Tolcapone N-Acetyl Amino Glucuronide diffusion extracellular to periplasm, no gene assigned.
- H+ [periplasm] + Tolcapone N-Acetyl Amino Glucuronide [periplasm] => H+ [cytosol] + Tolcapone N-Acetyl Amino Glucuronide [cytosol]. Glucuronate transport in via proton symport Tolcapone N-Acetyl Amino Glucuronide, periplasmatic, no gene assigned.
- Tolcapone N-Acetyl Amino Metabolite [cytosol] => Tolcapone N-Acetyl Amino Metabolite [periplasm]. beta-glucuronidase reaction product export Tolcapone N-Acetyl Amino Metabolite, periplasmatic, no gene assigned.
- Tolcapone N-Acetyl Amino Metabolite [extracellular space] <=> Tolcapone N-Acetyl Amino Metabolite [periplasm]. Tolcapone N-Acetyl Amino Metabolite diffusion extracellular to periplasm, no gene assigned.
- Tolcapone Amine Glucuronide [extracellular space] <=> Tolcapone Amine Glucuronide [periplasm]. Tolcapone Amine Glucuronide diffusion extracellular to periplasm, no gene assigned.
- H+ [periplasm] + Tolcapone Amine Glucuronide [periplasm] => H+ [cytosol] + Tolcapone Amine Glucuronide [cytosol]. Glucuronate transport in via proton symport Tolcapone Amine Glucuronide, periplasmatic, no gene assigned.
- Tolcapone Amine Derivative [cytosol] => Tolcapone Amine Derivative [periplasm]. beta-glucuronidase reaction product export Tolcapone Amine Derivative, periplasmatic, no gene assigned.
- Tolcapone Amine Derivative [extracellular space] <=> Tolcapone Amine Derivative [periplasm]. Tolcapone Amine Derivative diffusion extracellular to periplasm, no gene assigned.
- Tolcapone 3-Beta-D-Glucuronide [extracellular space] <=> Tolcapone 3-Beta-D-Glucuronide [periplasm]. Tolcapone 3-Beta-D-Glucuronide diffusion extracellular to periplasm, no gene assigned.
- H+ [periplasm] + Tolcapone 3-Beta-D-Glucuronide [periplasm] => H+ [cytosol] + Tolcapone 3-Beta-D-Glucuronide [cytosol]. Glucuronate transport in via proton symport Tolcapone 3-Beta-D-Glucuronide, periplasmatic, no gene assigned.
- Tolcapone [cytosol] => Tolcapone [periplasm]. beta-glucuronidase reaction product export Tolcapone?Ñ?è, periplasmatic, no gene assigned.
- Tolcapone [extracellular space] <=> Tolcapone [periplasm]. Tolcapone?Ñ?è diffusion extracellular to periplasm, no gene assigned.
- Tempol Hydroxylamine [cytosol] => Tempol Hydroxylamine [periplasm]. beta-glucuronidase reaction product export Tempol Hydroxylamine, periplasmatic, no gene assigned.
- Tempol Hydroxylamine [extracellular space] <=> Tempol Hydroxylamine [periplasm]. Tempol Hydroxylamine diffusion extracellular to periplasm, no gene assigned.
- Tempol 1-O-Glucuronide And 4-O-Glucoside [extracellular space] <=> Tempol 1-O-Glucuronide And 4-O-Glucoside [periplasm]. Tempol 1-O-Glucuronide And 4-O-Glucoside diffusion extracellular to periplasm, no gene assigned.
- H+ [periplasm] + Tempol 1-O-Glucuronide And 4-O-Glucoside [periplasm] => H+ [cytosol] + Tempol 1-O-Glucuronide And 4-O-Glucoside [cytosol]. Glucuronate transport in via proton symport Tempol 1-O-Glucuronide And 4-O-Glucoside, periplasmatic, no gene assigned.
- Tempol 4-O-Glucuronide [extracellular space] <=> Tempol 4-O-Glucuronide [periplasm]. Tempol 4-O-Glucuronide diffusion extracellular to periplasm, no gene assigned.
- H+ [periplasm] + Tempol 4-O-Glucuronide [periplasm] => H+ [cytosol] + Tempol 4-O-Glucuronide [cytosol]. Glucuronate transport in via proton symport Tempol 4-O-Glucuronide, periplasmatic, no gene assigned.
- Tempol 4-O-Glucoside [cytosol] => Tempol 4-O-Glucoside [periplasm]. beta-glucuronidase reaction product export Tempol 4-O-Glucoside, periplasmatic, no gene assigned.
- Tempol 4-O-Glucoside [extracellular space] <=> Tempol 4-O-Glucoside [periplasm]. Tempol 4-O-Glucoside diffusion extracellular to periplasm, no gene assigned.
- Trehalose [extracellular space] <=> Trehalose [periplasm]. Trehalose diffusion extracellular to periplasm, no gene assigned.
- Phosphoenolpyruvate [cytosol] + Trehalose [periplasm] => Pyruvate [cytosol] + alpha,alpha-Trehalose 6-phosphate [cytosol]. trehalose transport via PEP:Pyr PTS, periplasmatic (EC 2.7.1.69), no gene assigned.
- L-tryptophan [extracellular space] <=> L-tryptophan [periplasm]. L-tryptophan diffusion extracellular to periplasm, no gene assigned.
- H+ [periplasm] + L-tryptophan [periplasm] <=> H+ [cytosol] + L-tryptophan [cytosol]. L-tryptophan reversible transport via proton symport, periplasmatic, no gene assigned.
- thiomethyl-sulphoxide-acetaminophen-glucuronide [extracellular space] <=> thiomethyl-sulphoxide-acetaminophen-glucuronide [periplasm]. thiomethyl-sulphoxide-acetaminophen-glucuronide diffusion extracellular to periplasm, no gene assigned.
- H+ [periplasm] + thiomethyl-sulphoxide-acetaminophen-glucuronide [periplasm] => H+ [cytosol] + thiomethyl-sulphoxide-acetaminophen-glucuronide [cytosol]. Glucuronate transport in via proton symport thiomethyl-sulphoxide-acetaminophen-glucuronide, periplasmatic, no gene assigned.
- thiosulfate(2-) [extracellular space] <=> thiosulfate(2-) [periplasm]. thiosulfate(2-) diffusion extracellular to periplasm, no gene assigned.
- ATP [cytosol] + H2O [cytosol] + thiosulfate(2-) [periplasm] => ADP [cytosol] + H+ [cytosol] + phosphate [cytosol] + thiosulfate(2-) [cytosol]. thiosulfate transport via ABC system, periplasmatic (EC 3.6.3.25), no gene assigned.
- tetradecanoate (n-C14:0) [extracellular space] <=> tetradecanoate (n-C14:0) [periplasm]. tetradecanoate (n-C14:0) diffusion extracellular to periplasm, no gene assigned.
- H+ [periplasm] + tetradecanoate (n-C14:0) [periplasm] => H+ [cytosol] + tetradecanoate (n-C14:0) [cytosol]. Tetradecanoate transport via proton symport, periplasmatic, no gene assigned.
- L-tyrosine [extracellular space] <=> L-tyrosine [periplasm]. L-tyrosine diffusion extracellular to periplasm, no gene assigned.
- H+ [periplasm] + L-tyrosine [periplasm] <=> H+ [cytosol] + L-tyrosine [cytosol]. L-tyrosine reversible transport via proton symport, periplasmatic, no gene assigned.
- uracil [extracellular space] <=> uracil [periplasm]. uracil diffusion extracellular to periplasm, no gene assigned.
- H+ [periplasm] + uracil [periplasm] => H+ [cytosol] + uracil [cytosol]. uracil transport in via proton symport, periplasmatic, no gene assigned.
- Uridine [extracellular space] <=> Uridine [periplasm]. Uridine diffusion extracellular to periplasm, no gene assigned.
- H+ [periplasm] + Uridine [periplasm] <=> H+ [cytosol] + Uridine [cytosol]. Uridine Transport in via Proton Symport Reversible, periplasmatic, no gene assigned.
- Sodium [periplasm] + Uridine [periplasm] => Sodium [cytosol] + Uridine [cytosol]. Uridine Transport in via Sodium Symport, periplasmatic, no gene assigned.
- L-valine [extracellular space] <=> L-valine [periplasm]. L-valine diffusion extracellular to periplasm, no gene assigned.
- ATP [cytosol] + H2O [cytosol] + L-valine [periplasm] => ADP [cytosol] + H+ [cytosol] + phosphate [cytosol] + L-valine [cytosol]. L-valine transport via ABC system, periplasmatic, no gene assigned.
- H+ [periplasm] + L-valine [periplasm] <=> H+ [cytosol] + L-valine [cytosol]. L-valine reversible transport via proton symport, periplasmatic, no gene assigned.
- Xanthine [extracellular space] <=> Xanthine [periplasm]. Xanthine diffusion extracellular to periplasm, no gene assigned.
- H+ [periplasm] + Xanthine [periplasm] => H+ [cytosol] + Xanthine [cytosol]. xanthine transport in via proton symport, periplasmatic, no gene assigned.
- xanthosine [extracellular space] <=> xanthosine [periplasm]. xanthosine diffusion extracellular to periplasm, no gene assigned.
- H+ [periplasm] + xanthosine [periplasm] <=> H+ [cytosol] + xanthosine [cytosol]. Xanthosine transport via proton symport (periplasm), periplasmatic, no gene assigned.
- aldehydo-D-xylose [extracellular space] <=> aldehydo-D-xylose [periplasm]. aldehydo-D-xylose diffusion extracellular to periplasm, no gene assigned.
- ATP [cytosol] + H2O [cytosol] + aldehydo-D-xylose [periplasm] => ADP [cytosol] + H+ [cytosol] + phosphate [cytosol] + aldehydo-D-xylose [cytosol]. D-xylose transport via ABC system, periplasmatic, no gene assigned.
- aldehydo-D-xylose [periplasm] <=> aldehydo-D-xylose [cytosol]. D-Xylose Reversible Transport, periplasmatic, no gene assigned.
- Zinc [extracellular space] <=> Zinc [periplasm]. Zinc diffusion extracellular to periplasm, no gene assigned.
- ATP [cytosol] + H2O [cytosol] + Zinc [periplasm] => ADP [cytosol] + H+ [cytosol] + phosphate [cytosol] + Zinc [cytosol]. zinc transport via ABC system, periplasmatic (EC 3.6.3.5), no gene assigned.

Subsystem: Transport, periplasmatic